# Phosphatidylcholine Biosynthesis PC(20:3(8Z,11Z,14Z)/22:1(13Z)) (SMP0014700, PW015571)

Organism: Homo sapiens
Category: Metabolite Pathway / Metabolic

## Reactions
1. Ethanolamine + Adenosine triphosphate => Adenosine diphosphate + Hydrogen Ion + O-Phosphoethanolamine; catalyst: Choline kinase alpha (CHKA); EC 2.7.1.82
2. Cytidine triphosphate + O-Phosphoethanolamine => CDP-Ethanolamine + Pyrophosphate; catalyst: Ethanolamine-phosphate cytidylyltransferase (PCYT2); EC 2.7.7.14
3. DG(20:3(8Z,11Z,14Z)/22:1(13Z)/0:0) + CDP-Ethanolamine => Cytidine monophosphate + PE(20:3(8Z,11Z,14Z)/22:1(13Z)); catalyst: Choline/ethanolaminephosphotransferase 1 (CEPT1)
4. S-Adenosylmethionine + PE(20:3(8Z,11Z,14Z)/22:1(13Z)) => S-Adenosylhomocysteine + PE-NMe(20:3(8Z,11Z,14Z)/22:1(13Z)); catalyst: Phosphatidylethanolamine N-methyltransferase (PEMT)
5. PE-NMe(20:3(8Z,11Z,14Z)/22:1(13Z)) + S-Adenosylmethionine => S-Adenosylhomocysteine + PE-NMe2(20:3(8Z,11Z,14Z)/22:1(13Z)); catalyst: Phosphatidylethanolamine N-methyltransferase (PEMT); EC 2.1.1.71
6. PE-NMe2(20:3(8Z,11Z,14Z)/22:1(13Z)) + S-Adenosylmethionine => S-Adenosylhomocysteine + PC(20:3(8Z,11Z,14Z)/22:1(13Z)); catalyst: Phosphatidylethanolamine N-methyltransferase (PEMT); EC 2.1.1.71
7. Choline + Adenosine triphosphate => Adenosine diphosphate + Phosphorylcholine; catalyst: Choline kinase alpha (CHKA)
8. Cytidine triphosphate + Phosphorylcholine => CDP-Choline + Pyrophosphate; catalyst: Choline-phosphate cytidylyltransferase A (PCYT1A); EC 2.7.7.15
9. DG(20:3(8Z,11Z,14Z)/22:1(13Z)/0:0) + CDP-Choline => Cytidine monophosphate + PC(20:3(8Z,11Z,14Z)/22:1(13Z)) + Hydrogen Ion; catalyst: Choline/ethanolaminephosphotransferase 1 (CEPT1)
10. PS(20:3(8Z,11Z,14Z)/22:1(13Z)) => Carbon dioxide + PE(20:3(8Z,11Z,14Z)/22:1(13Z)); catalyst: Phosphatidylserine decarboxylase proenzyme (PISD)

## Proteins
Phosphatidylethanolamine N-methyltransferase (PEMT, Q9UBM1); Phosphatidylserine decarboxylase proenzyme (PISD, Q9UG56); Ethanolamine-phosphate cytidylyltransferase (PCYT2, Q99447); Choline/ethanolaminephosphotransferase 1 (CEPT1, Q9Y6K0); Choline kinase alpha (CHKA, P35790); Choline-phosphate cytidylyltransferase A (PCYT1A, P49585)

## Metabolites
Adenosine diphosphate; Adenosine triphosphate; CDP-Choline; CDP-Ethanolamine; Carbon dioxide; Choline; Cytidine monophosphate; Cytidine triphosphate; DG(20:3(8Z,11Z,14Z)/22:1(13Z)/0:0); Ethanolamine; Hydrogen Ion; O-Phosphoethanolamine; PC(20:3(8Z,11Z,14Z)/22:1(13Z)); PE(20:3(8Z,11Z,14Z)/22:1(13Z)); PE-NMe(20:3(8Z,11Z,14Z)/22:1(13Z)); PE-NMe2(20:3(8Z,11Z,14Z)/22:1(13Z)); PS(20:3(8Z,11Z,14Z)/22:1(13Z)); Phosphorylcholine; Pyrophosphate; S-Adenosylhomocysteine; S-Adenosylmethionine

## Summary
Phosphatidylcholines (PC) are a class of phospholipids that incorporate a phosphocholine headgroup into a diacylglycerol backbone. They are the most abundant phospholipid in eukaryotic cell membranes and has both structural and signalling roles. In eukaryotes, there exist two phosphatidylcholine biosynthesis pathways: the Kennedy pathway and the methylation pathway. The Kennedy pathway begins with the direct phosphorylation of free choline into phosphocholine followed by conversion into CDP-choline and subsequently phosphatidylcholine. It is the major synthesis route in animals. The methylation pathway involves the 3 successive methylations of phosphatidylethanolamine to form phosphatidylcholine. The first reaction of the Kennedy pathway involves the cytosol-localized enzyme choline/ethanolamine kinase catalyzing the conversion of choline into phosphocholine. Second, choline-phosphate cytidylyltransferase, localized to the endoplasmic reticulum membrane, catalyzes the conversion of phosphocholine to CDP-choline. Last, choline/ethanolaminephosphotransferase catalyzes phosphatidylcholine biosynthesis from CDP-choline. It requires either magnesium or manganese ions as cofactors. A parallel Kennedy pathway forms phosphatidylethanolamine from ethanolamine - the only difference being a different enzyme, ethanolamine-phosphate cytidylyltransferase, catalyzing the second step. Phosphatidylethanolamine is also synthesized from phosphatidylserine in the mitochondrial membrane by phosphatidylserine decarboxylase. Phosphatidylethanolamine funnels into the methylation pathway in which phosphatidylethanolamine N-methyltransferase (PEMT) then catalyzes three sequential N-methylation steps to convert phosphatidylethanolamine to phosphatidylcholine. PEMT uses S-adenosyl-L-methionine as a methyl donor.

## References
PMID 19915674, PMID 22791820, PMID 10893425, PMID 24387990, PMID 24387991, PMID 7918629, PMID 9083101, PMID 14702039